Pathway: Aminoacyl-tRNA biosynthesis - Myxococcus sp. SDU36
KEGG pathway myk00970
Organism: Myxococcus sp. SDU36 (Prokaryotes > Bacteria > Myxococcota > Myxococcus)
Genes are placed on KEGG's reference pathway by orthology. The organism may not use every step.
Only part of this genome's gene assignments is listed here.
Class: Genetic Information Processing > Translation

## Reactions
* L-Tyrosine => L-Tyrosyl-tRNA(Tyr). ATP + L-Tyrosine + tRNA(Tyr) <=> AMP + Diphosphate + L-Tyrosyl-tRNA(Tyr) (R02918, EC 6.1.1.1). Catalysed by tyrosyl-tRNA synthetase: tyrS (KGD87_03980).
* L-Arginine => L-Arginyl-tRNA(Arg). ATP + L-Arginine + tRNA(Arg) <=> AMP + Diphosphate + L-Arginyl-tRNA(Arg) (R03646, EC 6.1.1.19). Catalysed by arginyl-tRNA synthetase: argS (KGD87_05605).
* L-Asparagine => L-Asparaginyl-tRNA(Asn). ATP + L-Asparagine + tRNA(Asn) <=> AMP + Diphosphate + L-Asparaginyl-tRNA(Asn) (R03648, EC 6.1.1.22). Catalysed by asparaginyl-tRNA synthetase: asnS (KGD87_00615).
* L-Asparaginyl-tRNA(Asn) => L-Aspartyl-tRNA(Asn). L-Asparaginyl-tRNA(Asn) + L-Glutamate + Orthophosphate + ADP <=> L-Aspartyl-tRNA(Asn) + L-Glutamine + ATP + H2O (R04212, EC 6.3.5.6). Catalysed by aspartyl-tRNA(Asn)/glutamyl-tRNA(Gln) amidotransferase subunit B: gatB (KGD87_33945); aspartyl-tRNA(Asn)/glutamyl-tRNA(Gln) amidotransferase subunit C: gatC (KGD87_33935).
* Glutaminyl-tRNA => L-Glutamyl-tRNA(Gln). Glutaminyl-tRNA + L-Glutamate + Orthophosphate + ADP <=> L-Glutamyl-tRNA(Gln) + L-Glutamine + ATP + H2O (R03905, EC 6.3.5.7). Catalysed by aspartyl-tRNA(Asn)/glutamyl-tRNA(Gln) amidotransferase subunit B: gatB; aspartyl-tRNA(Asn)/glutamyl-tRNA(Gln) amidotransferase subunit C: gatC.
* Glycine => Glycyl-tRNA(Gly). ATP + Glycine + tRNA(Gly) <=> AMP + Diphosphate + Glycyl-tRNA(Gly) (R03654, EC 6.1.1.14). Catalysed by glycyl-tRNA synthetase alpha chain: glyQ (KGD87_04605).
* L-Lysine => L-Lysyl-tRNA. ATP + L-Lysine + tRNA(Lys) <=> AMP + Diphosphate + L-Lysyl-tRNA (R03658, EC 6.1.1.6). Catalysed by lysyl-tRNA synthetase, class II: lysS (KGD87_12965).
* L-Methionyl-tRNA + 10-Formyltetrahydrofolate <=> Tetrahydrofolate + N-Formylmethionyl-tRNA (R03940, EC 2.1.2.9). Catalysed by methionyl-tRNA formyltransferase: fmt (KGD87_33600).
* L-Phenylalanine => L-Phenylalanyl-tRNA(Phe). ATP + L-Phenylalanine + tRNA(Phe) <=> AMP + Diphosphate + L-Phenylalanyl-tRNA(Phe) (R03660, EC 6.1.1.20). Catalysed by phenylalanyl-tRNA synthetase beta chain: pheT (KGD87_07140).
* L-Proline => L-Prolyl-tRNA(Pro). ATP + L-Proline + tRNA(Pro) <=> AMP + Diphosphate + L-Prolyl-tRNA(Pro) (R03661, EC 6.1.1.15). Catalysed by prolyl-tRNA synthetase: proS (KGD87_22150).
* L-Serine => L-Seryl-tRNA(Ser). ATP + L-Serine + tRNA(Ser) <=> AMP + Diphosphate + L-Seryl-tRNA(Ser) (R03662, EC 6.1.1.11). Catalysed by seryl-tRNA synthetase: serS (KGD87_35915).
* L-Tryptophan => L-Tryptophanyl-tRNA(Trp). ATP + L-Tryptophan + tRNA(Trp) <=> AMP + Diphosphate + L-Tryptophanyl-tRNA(Trp) (R03664, EC 6.1.1.2). Catalysed by tryptophanyl-tRNA synthetase: trpS (KGD87_08440).
* L-Glutamate => L-Glutamyl-tRNA(Glu). tRNA(Glu) + L-Glutamate + ATP <=> L-Glutamyl-tRNA(Glu) + Diphosphate + AMP (R05578, EC 6.1.1.17). Catalysed by glutamyl-tRNA synthetase: gltX (KGD87_02490), gluQRS (KGD87_33000).
* L-Serine => L-Seryl-tRNA(Sec). ATP + L-Serine + tRNA(Sec) <=> AMP + Diphosphate + L-Seryl-tRNA(Sec) (R08218, EC 6.1.1.11). Catalysed by seryl-tRNA synthetase: serS.

## Other genes on the map
* KGD87_11685: tRNA-Sec [K14238]
